KBase model GCF_000737595.1: Oxidative Phosphorylation
Organism: Synechococcus sp. KORDI-52
14 reactions and 16 genes.
The model file names no subsystems; reactions are grouped by the subsystem or pathway that their identifiers have in BiGG, VMH, KEGG or MetaCyc, so a group may be only a fragment of its pathway.

- NADPH + H+ + Ubiquinone-8 => NADP + Ubiquinol-8 in the cytosol. quinone reductase (EC 1.6.5.2, 1.6.99.6), encoded by KR52_RS03855 and KR52_RS01410 and KR52_RS03860 and KR52_RS01420 and KR52_RS03740 and KR52_RS01415.
- FADH2 + Ubiquinone-8 => FAD + H+ + Ubiquinol-8 in the cytosol. succinate dehyrdogenase, encoded by KR52_RS05395 and KR52_RS05390.
- NADH + H+ + 2-Demethylmenaquinone 8 => NAD + 2-Demethylmenaquinol 8 in the cytosol. quinone reductase (EC 1.6.5.2, 1.6.5.3), encoded by KR52_RS00955 and KR52_RS04425.
- NADH [cytosol] + 3.8 H+ [cytosol] + 2-Demethylmenaquinone 8 [cytosol] <=> NAD [cytosol] + 2.8 H+ [extracellular space] + 2-Demethylmenaquinol 8 [cytosol]. NADH dehydrogenase (demethylmenaquinone-8 & 2.8 protons) (EC 1.6.5.3), encoded by KR52_RS03855 and KR52_RS01410 and KR52_RS03860 and KR52_RS01420 and KR52_RS03740 and KR52_RS01415.
- NADH [cytosol] + NADP [cytosol] + 2 H+ [extracellular space] <=> NAD [cytosol] + NADPH [cytosol] + 2 H+ [cytosol]. NAD(P) transhydrogenase (EC 1.6.1.1), encoded by KR52_RS06070 and KR52_RS06060 and KR52_RS06065.
- L-Lactate + Ubiquinone-8 => Pyruvate + Ubiquinol-8 in the cytosol. lactate oxidation (EC 1.1.2.3), encoded by KR52_RS08005.
- NADPH + H+ + 2-Demethylmenaquinone 8 => NADP + 2-Demethylmenaquinol 8 in the cytosol. quinone reductase (EC 1.6.5.2, 1.6.99.6), encoded by KR52_RS03855 and KR52_RS01410 and KR52_RS03860 and KR52_RS01420 and KR52_RS03740 and KR52_RS01415.
- 2 H+ [cytosol] + Nitrate [cytosol] + Ubiquinol-8 [cytosol] => H2O [cytosol] + 2 H+ [extracellular space] + Nitrite [cytosol] + Ubiquinone-8 [cytosol]. Nitrate reductase (Ubiquinol-8) (EC 1.7.99.4), encoded by KR52_RS02665.
- 2 H+ [cytosol] + Nitrate [cytosol] + Menaquinol 8 [cytosol] <=> H2O [cytosol] + 2 H+ [extracellular space] + Nitrite [cytosol] + Menaquinone 8 [cytosol]. Nitrate reductase (Menaquinol-8), encoded by KR52_RS02665.
- NADH + H+ + Menaquinone 8 => NAD + Menaquinol 8 in the cytosol. NADH dehydrogenase (menaquinone-8 & 0 protons) (EC 1.6.5.3), encoded by KR52_RS00955 and KR52_RS04425.
- 0.5 O2 [cytosol] + 2 H+ [cytosol] + Menaquinol 8 [cytosol] => H2O [cytosol] + 2 H+ [extracellular space] + Menaquinone 8 [cytosol]. cytochrome oxidase bd (menaquinol-8: 2 protons), encoded by KR52_RS05400.
- NADH [cytosol] + 3 H+ [cytosol] + Menaquinone 8 [cytosol] => NAD [cytosol] + 2 H+ [extracellular space] + Menaquinol 8 [cytosol]. NADH dehydrogenase (menaquinone-8 & 2 protons) (EC 1.6.5.3), encoded by KR52_RS03855 and KR52_RS01410 and KR52_RS03860 and KR52_RS01420 and KR52_RS03740 and KR52_RS01415.
- NADPH + H+ + Menaquinone 8 => NADP + Menaquinol 8 in the cytosol. NADPH Quinone Reductase (Menaquinone-8) (EC 1.6.99.6), encoded by KR52_RS03855 and KR52_RS01410 and KR52_RS03860 and KR52_RS01420 and KR52_RS03740 and KR52_RS01415.
- L-Lactate + Menaquinone 8 => Pyruvate + Menaquinol 8 in the cytosol. L-Lactate dehydrogenase (menaquinone) (EC 1.1.2.3), encoded by KR52_RS08005.